One subsystem of 2774_or_mb1_mdr_rdr_dp_mb2_lib_bz_fix (JorgeAEP/JorgeEspejel_MasterThesis), a genome-scale metabolic model of an organism or community that the file does not name: 22 reactions and 18 genes.
The model file names no subsystems; reactions are grouped by the subsystem or pathway that their identifiers have in BiGG, VMH, KEGG or MetaCyc, so a group may be only a fragment of its pathway.

1. 3-hydroxyisobutyryl-CoA hydrolase, EC 3.1.2.4
   (S)-3-Hydroxyisobutyryl-CoA + H2O => 3-Hydroxy-2-methylpropanoate + CoA + H+  (cytosol)

2. Acyl CoA dehydrogenase  isobutyryl CoA, EC 1.3.99.2
   2 Isobutyryl-CoA + O2 => 2 2-Methylprop-2-enoyl-CoA + 2 H2O  (cytosol)
   Genes: LFDGHD_01825 or LFDGHD_02819

3. Dihydroxy-acid dehydratase (2,3-dihydroxy-3-methylbutanoate), EC 4.2.1.9
   (R)-2,3-Dihydroxy-3-methylbutanoate => 3-Methyl-2-oxobutanoate + H2O  (cytosol)
   Genes: LFDGHD_03196 or LFDGHD_04093

4. 2-isopropylmalate synthase, EC 2.3.3.13
   3-Methyl-2-oxobutanoate + Acetyl-CoA + H2O => 3-Carboxy-3-hydroxy-4-methylpentanoate + CoA + H+  (cytosol)
   Genes: LFDGHD_03201

5. 2-isopropylmalate hydratase, EC 4.2.1.33
   2-Isopropylmaleate + H2O <=> 3-Carboxy-3-hydroxy-4-methylpentanoate  (cytosol)
   Genes: LFDGHD_03200 or (LFDGHD_03199 and LFDGHD_03200)

6. Valine transaminase, EC 2.6.1.42, 2.6.1.6
   2-Oxoglutarate + L-Valine <=> 3-Methyl-2-oxobutanoate + L-Glutamate  (cytosol)
   Genes: LFDGHD_00644 or LFDGHD_03001 or LFDGHD_03197

7. Valine-pyruvate aminotransferase, EC 2.6.1.66
   3-Methyl-2-oxobutanoate + L-Alanine <=> Pyruvate + L-Valine  (cytosol)
   Genes: LFDGHD_04003

8. 2-aceto-2-hydroxybutanoate synthase, EC 2.2.1.6
   2-Oxobutanoate + H+ + Pyruvate => (S)-2-Aceto-2-hydroxybutanoate + CO2  (cytosol)
   Genes: LFDGHD_03194 or LFDGHD_03195 or (LFDGHD_03194 and LFDGHD_03195)

9. Ketol-acid reductoisomerase (2-Acetolactate), EC 1.1.1.86
   (S)-2-Aceto-2-hydroxybutanoate + H+ + NADPH <=> (R)-2,3-Dihydroxy-3-methylpentanoate + NADP+  (cytosol)

10. Dihydroxy-acid dehydratase (2,3-dihydroxy-3-methylpentanoate), EC 4.2.1.9
   (R)-2,3-Dihydroxy-3-methylpentanoate => (S)-3-Methyl-2-oxopentanoate + H2O  (cytosol)
   Genes: LFDGHD_03196 or LFDGHD_04093

11. Isoleucine transaminase, EC 2.6.1.42
   2-Oxoglutarate + L-Isoleucine <=> (S)-3-Methyl-2-oxopentanoate + L-Glutamate  (cytosol)
   Genes: LFDGHD_00644 or LFDGHD_03001 or LFDGHD_03197

12. Leucine transaminase, EC 2.6.1.42, 2.6.1.6, 2.6.1.67
   2-Oxoglutarate + L-Leucine <=> 4-Methyl-2-oxopentanoate + L-Glutamate  (cytosol)
   Genes: LFDGHD_00644 or LFDGHD_03001 or LFDGHD_03197

13. Leucine transaminase (irreversible), EC 2.6.1.42, 2.6.1.6, 2.6.1.67
   4-Methyl-2-oxopentanoate + L-Glutamate => 2-Oxoglutarate + L-Leucine  (cytosol)
   Genes: LFDGHD_03197

14. Acetolactate synthase, EC 2.2.1.6
   H+ + 2 Pyruvate => (S)-2-Acetolactate + CO2  (cytosol)
   Genes: LFDGHD_03194 or LFDGHD_03195 or (LFDGHD_03194 and LFDGHD_03195)

15. Ketol-acid reductoisomerase (2,3-dihydroxy-3-methylbutanoate), EC 1.1.1.383, 1.1.1.86
   (R)-2,3-Dihydroxy-3-methylbutanoate + NADP+ <=> (S)-2-Acetolactate + H+ + NADPH  (cytosol)

16. 3-isopropylmalate dehydrogenase, EC 1.1.1.85
   3-Carboxy-2-hydroxy-4-methylpentanoate + NAD+ => 3-Carboxy-4-methyl-2-oxopentanoate + H+ + NADH  (cytosol)
   Genes: LFDGHD_02760 or LFDGHD_03198

17. 2-Oxo-4-methyl-3-carboxypentanoate decarboxylation, EC 1.1.1.85
   3-Carboxy-4-methyl-2-oxopentanoate + H+ => 4-Methyl-2-oxopentanoate + CO2  (cytosol)
   Genes: LFDGHD_02760 or LFDGHD_03198 (can also be spontaneous)

18. 3-isopropylmalate dehydratase, EC 4.2.1.33
   3-Carboxy-2-hydroxy-4-methylpentanoate <=> 2-Isopropylmaleate + H2O  (cytosol)
   Genes: LFDGHD_03200 or (LFDGHD_03199 and LFDGHD_03200)

19. MB2CFO
   FAD + 2-methylbutanoyl-CoA => FADH2 + 4 H+ + Trans-2-Methylbut-2-enoyl-CoA  (cytosol)
   Genes: LFDGHD_02819

20. Methylmalonate semialdehyde dehydrogenase, EC 1.2.1.27
   2-Methyl-3-oxopropanoate + CoA + NAD+ => CO2 + NADH + Propanoyl-CoA  (cytosol)
   Genes: LFDGHD_03758

21. L-threonine deaminase, EC 4.3.1.19
   L-Threonine => 2-Oxobutanoate + Ammonium  (cytosol)
   Genes: LFDGHD_03191 or LFDGHD_03837

22. Isoleucine biosynthesi step i
   2-Oxobutanoate + Hydroxy ethyl Thiamin diphosphate => (S)-2-Aceto-2-hydroxybutanoate + Thiamine diphosphate  (cytosol)
   Genes: LFDGHD_03195

Genes: LFDGHD_03194, LFDGHD_03195, LFDGHD_01825, LFDGHD_02819, LFDGHD_03196, LFDGHD_04093, LFDGHD_00644, LFDGHD_03001, LFDGHD_03197, LFDGHD_02760, LFDGHD_03198, LFDGHD_03200, LFDGHD_03199, LFDGHD_03201, LFDGHD_03758, LFDGHD_03191, LFDGHD_03837, LFDGHD_04003

Subsystem: Valine, leucine, and isoleucine metabolism